A KEGG organism pathway
Organism: Aggregatibacter actinomycetemcomitans 624 (Prokaryotes > Bacteria > other Gammaproteobacteria > Aggregatibacter)
Genes are placed on KEGG's reference pathway by orthology. The organism may not use every step.

## Reactions
- Adenylyl-[sulfur-carrier protein] => Thiocarboxy-[sulfur-carrier protein]. [Enzyme]-S-sulfanylcysteine + Adenylyl-[sulfur-carrier protein] + Reduced acceptor <=> AMP + Thiocarboxy-[sulfur-carrier protein] + [Enzyme]-cysteine + Acceptor (R07461, EC 2.8.1.4). Catalysed by tRNA uracil 4-sulfurtransferase: ACT75_00350.
- 4-Amino-2-methyl-5-(phosphooxymethyl)pyrimidine => 4-Amino-5-hydroxymethyl-2-methylpyrimidine diphosphate. ATP + 4-Amino-2-methyl-5-(phosphooxymethyl)pyrimidine <=> ADP + 4-Amino-5-hydroxymethyl-2-methylpyrimidine diphosphate (R04509, EC 2.7.4.7). Catalysed by hydroxymethylpyrimidine/phosphomethylpyrimidine kinase: ACT75_09840.
- Thiamin monophosphate => Thiamin diphosphate. ATP + Thiamin monophosphate <=> ADP + Thiamin diphosphate (R00617, EC 2.7.4.16). Catalysed by thiamine-monophosphate kinase: ACT75_10980.
- Thiamin monophosphate => Thiamine. Thiamin monophosphate + H2O <=> Thiamine + Orthophosphate (R02135, EC 3.1.3.100). Catalysed by ribosome biogenesis GTPase / thiamine phosphate phosphatase: ACT75_10660.
- 4-Amino-5-hydroxymethyl-2-methylpyrimidine => 4-Amino-2-methyl-5-(phosphooxymethyl)pyrimidine. ATP + 4-Amino-5-hydroxymethyl-2-methylpyrimidine <=> ADP + 4-Amino-2-methyl-5-(phosphooxymethyl)pyrimidine (R03471, EC 2.7.1.49). Catalysed by hydroxymethylpyrimidine/phosphomethylpyrimidine kinase: ACT75_09840.
- Thiamin diphosphate => Thiamin monophosphate. Thiamin diphosphate + H2O <=> Thiamin monophosphate + Orthophosphate (R00615, EC 3.6.1.-). Catalysed by ribosome biogenesis GTPase / thiamine phosphate phosphatase: ACT75_10660.
- Thiamin diphosphate => Thiamin triphosphate. Thiamin diphosphate + ADP <=> Thiamin triphosphate + AMP (R11319, EC 2.7.4.3). Catalysed by adenylate kinase: ACT75_01995.
- D-Glyceraldehyde 3-phosphate + Pyruvate => 1-Deoxy-D-xylulose 5-phosphate. Pyruvate + D-Glyceraldehyde 3-phosphate <=> 1-Deoxy-D-xylulose 5-phosphate + CO2 (R05636, EC 2.2.1.7). Catalysed by 1-deoxy-D-xylulose-5-phosphate synthase: ACT75_10810.
- [Enzyme]-cysteine + L-Cysteine => [Enzyme]-S-sulfanylcysteine. [Enzyme]-cysteine + L-Cysteine <=> [Enzyme]-S-sulfanylcysteine + L-Alanine (R07460, EC 2.8.1.7). Catalysed by cysteine desulfurase: ACT75_09175.

Name of this pathway: Thiamine metabolism - Aggregatibacter actinomycetemcomitans 624
KEGG pathway aact00730
Class: Metabolism > Metabolism of cofactors and vitamins
